LC1_DRAFT (liandut/iAL1080_ModelQCer): Oxidative Phosphorylation
Organism: an organism or community that the file does not name
46 reactions and 82 genes.
The model file names no subsystems; reactions are grouped by the subsystem or pathway that their identifiers have in BiGG, VMH, KEGG or MetaCyc, so a group may be only a fragment of its pathway.

1. ATP synthase (four protons for one ATP) (periplasm), EC 3.6.3.14
   ADP [cytosol] + 4 H+ [periplasm] + Phosphate [cytosol] <-> ATP [cytosol] + H2O [cytosol] + 3 H+ [cytosol]
   Genes: (EHJ94280_1 and EHJ94281_1 and EHJ94284_1 and EHJ94285_1 and EHJ94286_1) or (EHJ91556_1 and EHJ94280_1 and EHJ94281_1 and EHJ94284_1 and EHJ94285_1 and EHJ94286_1) or (EHJ94280_1 and EHJ94281_1 and EHJ94283_1 and EHJ94284_1 and EHJ94285_1 and EHJ94286_1) or (EHJ94280_1 and EHJ94281_1 and EHJ94282_1 and EHJ94283_1 and EHJ94284_1 and EHJ94285_1 and EHJ94286_1 and EHJ94287_1)

2. Cytochrome oxidase bd (ubiquinol-8: 2 protons)
   2 H+ [cytosol] + 0.5 O2 [cytosol] + Ubiquinol-8 [cytosol] -> H2O [cytosol] + 2 H+ [extracellular space] + Ubiquinone-8 [cytosol]
   Genes: (EHJ93006_1 and EHJ93313_1) or (EHJ91884_1 and EHJ91885_1 and EHJ93313_1)

3. Cytochrome oxidase bd (ubiquinol-8: 2 protons) (periplasm)
   2 H+ [cytosol] + 0.5 O2 [cytosol] + Ubiquinol-8 [cytosol] -> H2O [cytosol] + 2 H+ [periplasm] + Ubiquinone-8 [cytosol]
   Genes: (EHJ93005_1 and EHJ93006_1) or (EHJ94557_1 and EHJ94558_1) or (EHJ93004_1 and EHJ93005_1 and EHJ93006_1)

4. Cytochrome oxidase bo3 (ubiquinol-8: 4 protons) (periplasm)
   4 H+ [cytosol] + 0.5 O2 [cytosol] + Ubiquinol-8 [cytosol] -> H2O [cytosol] + 4 H+ [periplasm] + Ubiquinone-8 [cytosol]
   Genes: (EHJ93313_1 and EHJ93314_1) or (EHJ93311_1 and EHJ93312_1 and EHJ93313_1 and EHJ93314_1)

5. Formate dehydrogenase (quinone-8) (periplasm)
   Formate [periplasm] + 2 H+ [cytosol] + Ubiquinone-8 [cytosol] -> CO2 [periplasm] + H+ [periplasm] + Ubiquinol-8 [cytosol]
   Genes: EHJ94791_1

6. Formate dehydrogenase (quinone-8) (periplasm), EC 1.2.2.1
   Formate [periplasm] + 2 H+ [cytosol] + Ubiquinone-8 [cytosol] -> CO2 [cytosol] + H+ [periplasm] + Ubiquinol-8 [cytosol]
   Genes: EHJ94791_1

7. Glycerol-3-phosphate dehydrogenase (ubiquinone-8)
   Glycerol 3-phosphate + Ubiquinone-8 -> Dihydroxyacetone phosphate + Ubiquinol-8  (cytosol)
   Genes: EHJ91534_1

8. Glucose dehydrogenase (ubiquinone-8 as acceptor) (periplasm)
   D-Glucose [periplasm] + H2O [periplasm] + Ubiquinone-8 [cytosol] -> D-Gluconate [periplasm] + H+ [periplasm] + Ubiquinol-8 [cytosol]
   Genes: EHJ92709_1 or EHJ93458_1

9. D-lactate dehydrogenase
   D-Lactate + Ubiquinone-8 -> Pyruvate + Ubiquinol-8  (cytosol)
   Genes: EHJ92882_1 and EHJ92883_1 and EHJ92884_1

10. Pyruvate oxidase
   H2O + Pyruvate + Ubiquinone-8 -> Acetate + CO2 + Ubiquinol-8  (cytosol)
   Genes: EHJ93404_1 or EHJ93405_1

11. L-Lactate dehydrogenase (ubiquinone), EC 1.1.2.3
   L-Lactate + Ubiquinone-8 -> Pyruvate + Ubiquinol-8  (cytosol)
   Genes: EHJ91189_1 or EHJ94179_1

12. NADH dehydrogenase (ubiquinone-8 )
   H+ + NADH + Ubiquinone-8 -> NAD+ + Ubiquinol-8  (cytosol)
   Genes: EHJ92240_1 or EHJ92340_1 or EHJ92457_1 or EHJ92612_1 or EHJ94592_1

13. NADPH Quinone Reductase (Ubiquinone-8)
   H+ + NADPH + Ubiquinone-8 -> NADP+ + Ubiquinol-8  (cytosol)
   Genes: EHJ91530_1 or EHJ92612_1

14. NAD transhydrogenase, EC 1.6.1.1, 1.6.1.2, 1.6.1.3
   NAD+ + NADPH -> NADH + NADP+  (cytosol)
   Genes: EHJ91996_1 or (EHJ94610_1 and EHJ94611_1)

15. Nitrate reductase (Ubiquinol-8) (periplasm)
   2 H+ [cytosol] + Nitrate [cytosol] + Ubiquinol-8 [cytosol] -> H2O [cytosol] + 2 H+ [periplasm] + Nitrite [cytosol] + Ubiquinone-8 [cytosol]
   Genes: (EHJ91678_1 and EHJ91679_1 and EHJ91681_1) or (EHJ91678_1 and EHJ91679_1 and EHJ91680_1 and EHJ91681_1)

16. Nitrite Reductase (NADH), EC 1.7.1.15, 1.7.1.4
   5 H+ + 3 NADH + Nitrite -> 2 H2O + 3 NAD+ + Ammonium  (cytosol)
   Genes: EHJ93372_1 or (EHJ93373_1 and EHJ93374_1)

17. Polyphosphate kinase
   ATP + Phosphate -> ADP + Diphosphate  (cytosol)
   Genes: EHJ92956_1

18. Polyphosphate kinase
   ATP + Diphosphate -> ADP + Inorganic triphosphate  (cytosol)
   Genes: EHJ92956_1

19. Succinate dehyrdogenase
   FADH2 + Ubiquinone-8 -> FAD + Ubiquinol-8  (cytosol)
   Genes: EHJ91400_1 and EHJ91402_1 and EHJ91403_1

20. Succinate dehydrogenase (irreversible)
   Ubiquinone-8 + Succinate -> Fumarate + Ubiquinol-8  (cytosol)
   Genes: EHJ93185_1 or (EHJ93184_1 and EHJ93185_1 and EHJ93186_1 and EHJ93187_1)

21. Tetrathionate Dehydrogenase ubiquinone 8  periplasm
   Ubiquinol-8 [cytosol] + Tetrathionate [periplasm] -> 2 H+ [periplasm] + Ubiquinone-8 [cytosol] + 2 Thiosulfate [periplasm]
   Genes: EHJ92273_1

22. Thiosulfate Dehydrogenase menaquinone 8  periplasm
   2 H+ [periplasm] + Menaquinol 8 [cytosol] + Thiosulfate [periplasm] -> Hydrogen sulfide [periplasm] + 2 H+ [cytosol] + Menaquinone 8 [cytosol] + Sulfite [periplasm]
   Genes: EHJ94790_1

23. Formate Dehydrogenase (menaquinone-8) (periplasm)
   Formate [periplasm] + 2 H+ [cytosol] + Menaquinone 8 [cytosol] -> CO2 [periplasm] + H+ [periplasm] + Menaquinol 8 [cytosol]
   Genes: EHJ94791_1

24. Cytochrome oxidase bd (menaquinol-8: 2 protons) (periplasm)
   2 H+ [cytosol] + Menaquinol 8 [cytosol] + 0.5 O2 [cytosol] -> H2O [cytosol] + 2 H+ [periplasm] + Menaquinone 8 [cytosol]
   Genes: (EHJ91881_1 and EHJ93002_1) or (EHJ93005_1 and EHJ93006_1)

25. Formate Dehydrogenase (menaquinone-8) (periplasm), EC 1.2.2.1
   Formate [periplasm] + 2 H+ [cytosol] + Menaquinone 8 [cytosol] -> CO2 [cytosol] + H+ [periplasm] + Menaquinol 8 [cytosol]
   Genes: EHJ94791_1

26. Dimethyl sulfoxide reductase (Menaquinol 8) (periplasm)
   Dimethyl sulfoxide [periplasm] + Menaquinol 8 [cytosol] -> Dimethyl sulfide [periplasm] + H2O [periplasm] + Menaquinone 8 [cytosol]
   Genes: EHJ91673_1 or EHJ94790_1 or (EHJ91672_1 and EHJ91673_1 and EHJ91674_1)

27. Glycerol-3-phosphate dehydrogenase (menaquinone-8)
   Glycerol 3-phosphate + Menaquinone 8 -> Dihydroxyacetone phosphate + Menaquinol 8  (cytosol)
   Genes: EHJ91534_1

28. Nitrate reductase (Menaquinol-8)
   2 H+ [cytosol] + Menaquinol 8 [cytosol] + Nitrate [cytosol] -> H2O [cytosol] + 2 H+ [extracellular space] + Menaquinone 8 [cytosol] + Nitrite [cytosol]
   Genes: EHJ93371_1

29. L-Lactate dehydrogenase (menaquinone), EC 1.1.2.3
   L-Lactate + Menaquinone 8 -> Menaquinol 8 + Pyruvate  (cytosol)
   Genes: EHJ91189_1 or EHJ94179_1

30. Nitrate reductase (Menaquinol-8) (periplasm)
   2 H+ [cytosol] + Menaquinol 8 [cytosol] + Nitrate [cytosol] -> H2O [cytosol] + 2 H+ [periplasm] + Menaquinone 8 [cytosol] + Nitrite [cytosol]
   Genes: (EHJ91678_1 and EHJ91679_1 and EHJ91681_1) or (EHJ91678_1 and EHJ91679_1 and EHJ91680_1 and EHJ91681_1)

31. NADH dehydrogenase (menaquinone-8 & 0 protons)
   H+ + Menaquinone 8 + NADH -> Menaquinol 8 + NAD+  (cytosol)
   Genes: EHJ91772_1 or EHJ92240_1 or EHJ92340_1 or EHJ92457_1 or EHJ92650_1

32. Quinol monooxygenase (menaquinol 8)
   Menaquinol 8 + 2 O2 -> 2 H+ + Menaquinone 8 + 2 Superoxide anion  (cytosol)

33. NADPH Quinone Reductase (Menaquinone-8)
   H+ + Menaquinone 8 + NADPH -> Menaquinol 8 + NADP+  (cytosol)
   Genes: EHJ91772_1

34. Tetrathionate Dehydrogenase menaquinone 8  periplasm
   Menaquinol 8 [cytosol] + Tetrathionate [periplasm] -> 2 H+ [periplasm] + Menaquinone 8 [cytosol] + 2 Thiosulfate [periplasm]
   Genes: EHJ92273_1

35. Thiosulfate Dehydrogenase Demethylmenaquinol 8  periplasm
   2-Demethylmenaquinol 8 [cytosol] + 2 H+ [periplasm] + Thiosulfate [periplasm] -> 2-Demethylmenaquinone 8 [cytosol] + Hydrogen sulfide [periplasm] + 2 H+ [cytosol] + Sulfite [periplasm]
   Genes: EHJ94790_1

36. NADH dehydrogenase (demethylmenaquinone-8 & 0 protons)
   2-Demethylmenaquinone 8 + H+ + NADH -> 2-Demethylmenaquinol 8 + NAD+  (cytosol)
   Genes: EHJ92240_1 or EHJ92340_1 or EHJ92457_1 or EHJ92650_1

37. Dimethyl sulfoxide reductase (Demethylmenaquinol 8) (periplasm)
   2-Demethylmenaquinol 8 [cytosol] + Dimethyl sulfoxide [periplasm] -> 2-Demethylmenaquinone 8 [cytosol] + Dimethyl sulfide [periplasm] + H2O [periplasm]
   Genes: EHJ94790_1 or (EHJ91672_1 and EHJ91673_1 and EHJ91674_1)

38. Tetrathionate Dehydrogenase Demethylmenaquinol 8 periplasm
   2-Demethylmenaquinol 8 [cytosol] + Tetrathionate [periplasm] -> 2-Demethylmenaquinone 8 [cytosol] + 2 H+ [periplasm] + 2 Thiosulfate [periplasm]
   Genes: EHJ92273_1

39. Thiosulfate Dehydrogenase ubiquinone 8  periplasm
   2 H+ [periplasm] + Ubiquinol-8 [cytosol] + Thiosulfate [periplasm] -> Hydrogen sulfide [periplasm] + 2 H+ [cytosol] + Ubiquinone-8 [cytosol] + Sulfite [periplasm]
   Genes: EHJ94790_1

40. Trimethylamine N-oxide reductase (menaquinol 8) (periplasm)
   H+ [periplasm] + Menaquinol 8 [cytosol] + Trimethylamine N-oxide [periplasm] -> H2O [periplasm] + Menaquinone 8 [cytosol] + Trimethylamine [periplasm]

41. NAD(P) transhydrogenase (periplasm), EC 1.6.1.1
   2 H+ [periplasm] + NADH [cytosol] + NADP+ [cytosol] -> 2 H+ [cytosol] + NAD+ [cytosol] + NADPH [cytosol]
   Genes: EHJ91996_1 or (EHJ94610_1 and EHJ94611_1)

42. Thioredoxin reductase (NADPH), EC 1.6.4.5, 1.8.1.9
   H+ + NADPH + Oxidized thioredoxin -> NADP+ + Reduced thioredoxin  (cytosol)
   Genes: EHJ91114_1 or EHJ93046_1 or EHJ93847_1 or EHJ94096_1 or EHJ94583_1 or (EHJ91114_1 and EHJ93046_1) or (EHJ92327_1 and EHJ93046_1) or (EHJ93046_1 and EHJ94096_1)

43. Trithionate Reductase
   Ubiquinol-8 [cytosol] + Trithionate [extracellular space] -> 4 H+ [cytosol] + Ubiquinone-8 [cytosol] + Sulfite [extracellular space] + Thiosulfate [extracellular space]
   Genes: EHJ92273_1

44. Ubiquinol   cytochrome c reductase
   2 Ferricytochrome c C42H52FeN8O6S2 [cytosol] + 2 H+ [cytosol] + Ubiquinol-8 [cytosol] -> 2 Ferrocytochrome c C42H53FeN8O6S2 [cytosol] + 2 H+ [periplasm] + Ubiquinone-8 [cytosol]
   Genes: EHJ91337_1 and EHJ91338_1 and EHJ91339_1

45. Cytochrome c oxidase aa3  2 protons1 electron    periplasm
   2 Ferrocytochrome c C42H53FeN8O6S2 [cytosol] + 2 H+ [cytosol] + 0.5 O2 [cytosol] -> 2 Ferricytochrome c C42H52FeN8O6S2 [cytosol] + H2O [cytosol] + 2 H+ [periplasm]
   Genes: EHJ91866_1 and EHJ91867_1 and EHJ91868_1 and EHJ91869_1

46. Cytochrome c oxidase bb3  05 protons1 electron    periplasm
   2 Ferrocytochrome c C42H53FeN8O6S2 [cytosol] + H+ [cytosol] + 0.5 O2 [cytosol] -> 2 Ferricytochrome c C42H52FeN8O6S2 [cytosol] + H2O [cytosol] + H+ [periplasm]
   Genes: EHJ92887_1 and EHJ92888_1 and EHJ92889_1 and EHJ92890_1

Genes: EHJ94280_1, EHJ94281_1, EHJ94284_1, EHJ94285_1, EHJ94286_1, EHJ91556_1, EHJ94283_1, EHJ94282_1, EHJ94287_1, EHJ91337_1, EHJ91338_1, EHJ91339_1, EHJ93006_1, EHJ93313_1, EHJ91884_1, EHJ91885_1, EHJ91881_1, EHJ93002_1, EHJ93005_1, EHJ94557_1, EHJ94558_1, EHJ93004_1, EHJ93314_1, EHJ93311_1, EHJ93312_1, EHJ91866_1, EHJ91867_1, EHJ91868_1, EHJ91869_1, EHJ92887_1, EHJ92888_1, EHJ92889_1, EHJ92890_1, EHJ91673_1, EHJ94790_1, EHJ91672_1, EHJ91674_1, EHJ94791_1, EHJ91534_1, EHJ92709_1, EHJ93458_1, EHJ92882_1, EHJ92883_1, EHJ92884_1, EHJ91189_1, EHJ94179_1, EHJ91772_1, EHJ92240_1, EHJ92340_1, EHJ92457_1, EHJ92650_1, EHJ92612_1, EHJ94592_1, EHJ91530_1, EHJ91996_1, EHJ94610_1, EHJ94611_1, EHJ91678_1, EHJ91679_1, EHJ91681_1, EHJ91680_1, EHJ93371_1, EHJ93372_1, EHJ93373_1, EHJ93374_1, EHJ93404_1, EHJ93405_1, EHJ92956_1, EHJ91400_1, EHJ91402_1, EHJ91403_1, EHJ93185_1, EHJ93184_1, EHJ93186_1, EHJ93187_1, EHJ92273_1, EHJ91114_1, EHJ93046_1, EHJ93847_1, EHJ94096_1, EHJ94583_1, EHJ92327_1